Chang2011_MetabolicNetworkReconstruction_ChlamydomonasReinhardtii (WiFuchs/cvmax): Glycerolipid metabolism (part 1 of 4)
Organism: Chlamydomonas reinhardtii
348 reactions and 49 genes.

1. glycerol-3-phosphate acyltransferase (C16:0) (G3PAT160h), EC 2.3.1.15
   Glycerol 3-phosphate + Palmitoyl-ACP (n-C16:0ACP) => 1-hexadecanoyl-sn-glycerol 3-phosphate + acyl carrier protein  (chloroplast)
   Genes: CRv4_Au5.s13.g4608.t1 and CRv4_Au5.s2.g9657.t1

2. 1-hexadecanoyl-sn-glycerol 3-phosphate O-acyltransferase ((9Z)-C18:1) (ACP substrate) (AGPAT1601819Zh)
   1-hexadecanoyl-sn-glycerol 3-phosphate + cis-octadec-9-enoyl-[acyl-carrier protein] ((9Z)-n-C18:1) => acyl carrier protein + 1-hexadecanoyl,2-(9Z)-octadecenoyl-sn-glycerol 3-phosphate  (chloroplast)
   Genes: CRv4_Au5.s13.g4608.t1 and CRv4_Au5.s2.g9504.t1

3. phosphatidate phosphatase (16:0/18:1(9Z)), chloroplast (PAPA1601819Zh)
   H2O + 1-hexadecanoyl,2-(9Z)-octadecenoyl-sn-glycerol 3-phosphate => 1,2-Diacyl-sn-glycerol (1-hexadecanoyl,2-(9Z)-octadecenoyl, 16:0/18:1(9Z)) + Phosphate  (chloroplast)
   Genes: CRv4_Au5.s5.g11963.t1 or CRv4_Au5.s5.g12146.t1

4. diacylglycerol kinase (16:0/18:1(9Z)), chloroplast (DAGK1601819Zh)
   1,2-Diacyl-sn-glycerol (1-hexadecanoyl,2-(9Z)-octadecenoyl, 16:0/18:1(9Z)) + ATP => ADP + H+ + 1-hexadecanoyl,2-(9Z)-octadecenoyl-sn-glycerol 3-phosphate  (chloroplast)
   Genes: CRv4_Au5.s7.g13684.t1

5. 1-hexadecanoyl-sn-glycerol 3-phosphate O-acyltransferase (n-C16:0) (ACP substrate) (AGPAT160h), EC 2.3.1.51
   1-hexadecanoyl-sn-glycerol 3-phosphate + Palmitoyl-ACP (n-C16:0ACP) => acyl carrier protein + 1,2-dihexadecanoyl-sn-glycerol 3-phosphate  (chloroplast)
   Genes: CRv4_Au5.s13.g4608.t1 and CRv4_Au5.s2.g9504.t1

6. Phosphatidate phosphatase (n-C16:0) (PAPA160h), EC 3.1.3.4
   H2O + 1,2-dihexadecanoyl-sn-glycerol 3-phosphate => 1,2-Diacyl-sn-glycerol (dihexadecanoyl, n-C16:0) + Phosphate  (chloroplast)
   Genes: CRv4_Au5.s5.g11963.t1 or CRv4_Au5.s5.g12146.t1

7. diacylglycerol kinase (n-C16:0) (DAGK160h), EC 2.7.1.107
   1,2-Diacyl-sn-glycerol (dihexadecanoyl, n-C16:0) + ATP => ADP + H+ + 1,2-dihexadecanoyl-sn-glycerol 3-phosphate  (chloroplast)
   Genes: CRv4_Au5.s7.g13684.t1

8. sulfolipid synthase (16:0/16:0) (SQDGS160)
   1,2-Diacyl-sn-glycerol (dihexadecanoyl, n-C16:0) + UDP-6-sulfoquinovose => H+ + Sulfoquinovosyldiacylglycerol (dihexadecanoyl, n-C16:0) + UDP  (chloroplast)
   Genes: CRv4_Au5.s1.g1736.t1

9. glycerol-3-phosphate acyltransferase (C18:0) (G3PAT180h), EC 2.3.1.15
   Glycerol 3-phosphate + Octadecanoyl-ACP (n-C18:0ACP) => 1-octadecanoyl-sn-glycerol 3-phosphate + acyl carrier protein  (chloroplast)
   Genes: CRv4_Au5.s13.g4608.t1 and CRv4_Au5.s2.g9657.t1

10. 1-octadecanoyl-sn-glycerol 3-phosphate O-acyltransferase ((9Z)-C18:1) (ACP substrate) (AGPAT1801819Zh)
   1-octadecanoyl-sn-glycerol 3-phosphate + cis-octadec-9-enoyl-[acyl-carrier protein] ((9Z)-n-C18:1) => acyl carrier protein + 1-octadecanoyl,2-(9Z)-octadecenoyl-sn-glycerol 3-phosphate  (chloroplast)
   Genes: CRv4_Au5.s13.g4608.t1 and CRv4_Au5.s2.g9504.t1

11. phosphatidate phosphatase (18:0/18:1(9Z)), chloroplast (PAPA1801819Zh)
   H2O + 1-octadecanoyl,2-(9Z)-octadecenoyl-sn-glycerol 3-phosphate => 1,2-Diacyl-sn-glycerol (1-octadecanoyl,2-(9Z)-octadecenoyl, 18:0/18:1(9Z)) + Phosphate  (chloroplast)
   Genes: CRv4_Au5.s5.g11963.t1 or CRv4_Au5.s5.g12146.t1

12. diacylglycerol kinase (18:0/18:1(9Z)), chloroplast (DAGK1801819Zh)
   1,2-Diacyl-sn-glycerol (1-octadecanoyl,2-(9Z)-octadecenoyl, 18:0/18:1(9Z)) + ATP => ADP + H+ + 1-octadecanoyl,2-(9Z)-octadecenoyl-sn-glycerol 3-phosphate  (chloroplast)
   Genes: CRv4_Au5.s7.g13684.t1

13. glycerol-3-phosphate acyltransferase ((9Z)-C18:1) (G3PAT1819Zh)
   Glycerol 3-phosphate + cis-octadec-9-enoyl-[acyl-carrier protein] ((9Z)-n-C18:1) => 1-octadec-9-enoyl-sn-glycerol 3-phosphate + acyl carrier protein  (chloroplast)
   Genes: CRv4_Au5.s13.g4608.t1 and CRv4_Au5.s2.g9657.t1

14. 1-octadec-9-enoyl-sn-glycerol 3-phosphateO-acyltransferase (n-C16:0) (ACP substrate) (AGPAT1819Z160h)
   1-octadec-9-enoyl-sn-glycerol 3-phosphate + Palmitoyl-ACP (n-C16:0ACP) => acyl carrier protein + 1-(9Z)-octadecenoyl,2-hexadecanoyl-sn-glycerol 3-phosphate  (chloroplast)
   Genes: CRv4_Au5.s13.g4608.t1 and CRv4_Au5.s2.g9504.t1

15. phosphatidate phosphatase (18:1(9Z)/16:0) (PAPA1819Z160h)
   H2O + 1-(9Z)-octadecenoyl,2-hexadecanoyl-sn-glycerol 3-phosphate => 1,2-Diacyl-sn-glycerol (1-(9Z)-octadecenoyl,2-hexadecanoyl, 18:1(9Z)/16:0) + Phosphate  (chloroplast)
   Genes: CRv4_Au5.s5.g11963.t1 or CRv4_Au5.s5.g12146.t1

16. diacylglycerol kinase (18:1(9Z)/16:0) (DAGK1819Z160h)
   1,2-Diacyl-sn-glycerol (1-(9Z)-octadecenoyl,2-hexadecanoyl, 18:1(9Z)/16:0) + ATP => ADP + H+ + 1-(9Z)-octadecenoyl,2-hexadecanoyl-sn-glycerol 3-phosphate  (chloroplast)
   Genes: CRv4_Au5.s7.g13684.t1

17. monogalactosyldiacylglycerol synthase (18:1(9Z)/16:0) (MGDGS1819Z160)
   1,2-Diacyl-sn-glycerol (1-(9Z)-octadecenoyl,2-hexadecanoyl, 18:1(9Z)/16:0) + UDP-galactose => H+ + Monogalactosyldiacylglycerol (1-(9Z)-octadecenoyl,2-hexadecanoyl, 18:1(9Z)/16:0) + UDP  (chloroplast)
   Genes: CRv4_Au5.s13.g4766.t1

18. digalactosyldiacylglycerol synthase (18:1(9Z)/16:0) (DGDGS1819Z160)
   Monogalactosyldiacylglycerol (1-(9Z)-octadecenoyl,2-hexadecanoyl, 18:1(9Z)/16:0) + UDP-galactose => Digalactosyldiacylglycerol (1-(9Z)-octadecenoyl,2-hexadecanoyl, 18:1(9Z)/16:0) + H+ + UDP  (chloroplast)
   Genes: CRv4_Au5.s13.g4734.t1

19. digalatcosyldiacylglycerol palmitate delta7-desaturase (18:1(9Z)/16:1(7Z)) (DGDGD7DS1819Z1617Z)
   Digalactosyldiacylglycerol (1-(9Z)-octadecenoyl,2-hexadecanoyl, 18:1(9Z)/16:0) + Oxidized ferredoxin + 4 NADPH + O2 => Digalactosyldiacylglycerol (1-(9Z)-octadecenoyl,2-(7Z)-hexadecenoyl, 18:1(9Z)/16:1(7Z)) + Reduced ferredoxin + 2 H2O + 4 NADP+  (chloroplast)
   Genes: (CRv4_Au5.s13.g4871.t1 and CRv4_Au5.s16.g6229.t1) or (CRv4_Au5.s13.g4871.t1 and CRv4_Au5.s17.g7064.t1) or (CRv4_Au5.s13.g4871.t1 and CRv4_Au5.s3.g10824.t1) or (CRv4_Au5.s13.g4871.t1 and CRv4_Au5.s6.g13523.t1) or (CRv4_Au5.s13.g4871.t1 and CRv4_Au5.s7.g14133.t1) or (CRv4_Au5.s9.g15418.t1 and CRv4_Au5.s16.g6229.t1) or (CRv4_Au5.s9.g15418.t1 and CRv4_Au5.s17.g7064.t1) or (CRv4_Au5.s9.g15418.t1 and CRv4_Au5.s3.g10824.t1) or (CRv4_Au5.s9.g15418.t1 and CRv4_Au5.s6.g13523.t1) or (CRv4_Au5.s9.g15418.t1 and CRv4_Au5.s7.g14133.t1)

20. digalactosyl-diacylglycerol galactohydrolase (18:1(9Z)/16:1(7Z)) (DGDGGH1819Z1617Z)
   Digalactosyldiacylglycerol (1-(9Z)-octadecenoyl,2-(7Z)-hexadecenoyl, 18:1(9Z)/16:1(7Z)) + H2O => D-Galactose + Monogalactosyldiacylglycerol (1-(9Z)-octadecenoyl,2-(7Z)-hexadecenoyl, 18:1(9Z)/16:1(7Z))  (chloroplast)
   Genes: CRv4_Au5.s1.g1496.t1

21. omega-6 desaturase (18:1(9Z)/16:2(7Z,10Z)) (MGDG) (MGDGW6DS1819Z1627Z10Z)
   Oxidized ferredoxin + Monogalactosyldiacylglycerol (1-(9Z)-octadecenoyl,2-(7Z)-hexadecenoyl, 18:1(9Z)/16:1(7Z)) + 4 NADPH + O2 => Reduced ferredoxin + 2 H2O + Monogalactosyldiacylglycerol (1-(9Z)-octadecenoyl,2-(7Z,10Z)-hexadecadienoyl, 18:1(9Z)/16:2(7Z,10Z)) + 4 NADP+  (chloroplast)
   Genes: (CRv4_Au5.s13.g4871.t1 and CRv4_Au5.s16.g6229.t1) or (CRv4_Au5.s13.g4871.t1 and CRv4_Au5.s17.g7064.t1) or (CRv4_Au5.s13.g4871.t1 and CRv4_Au5.s3.g10824.t1) or (CRv4_Au5.s13.g4871.t1 and CRv4_Au5.s6.g13523.t1) or (CRv4_Au5.s13.g4871.t1 and CRv4_Au5.s7.g14133.t1)

22. omega-3 desaturase (18:1(9Z)/16:3(7Z,10Z,13Z)) (MGDG) (MGDGW3DS1819Z1637Z10Z13Z)
   Oxidized ferredoxin + Monogalactosyldiacylglycerol (1-(9Z)-octadecenoyl,2-(7Z,10Z)-hexadecadienoyl, 18:1(9Z)/16:2(7Z,10Z)) + 4 NADPH + O2 => Reduced ferredoxin + 2 H2O + Monogalactosyldiacylglycerol (1-(9Z)-octadecenoyl,2-(7Z,10Z,13Z)-hexadecatrienoyl, 18:1(9Z)/16:3(7Z,10Z,13Z)) + 4 NADP+  (chloroplast)
   Genes: (CRv4_Au5.s1.g1737.t1 and CRv4_Au5.s16.g6229.t1) or (CRv4_Au5.s1.g1737.t1 and CRv4_Au5.s17.g7064.t1) or (CRv4_Au5.s1.g1737.t1 and CRv4_Au5.s3.g10824.t1) or (CRv4_Au5.s1.g1737.t1 and CRv4_Au5.s6.g13523.t1) or (CRv4_Au5.s1.g1737.t1 and CRv4_Au5.s7.g14133.t1)

23. monogalatcosyldiacylglycerol 16-carbon delta4-desaturase (18:1(9Z)/16:4(4Z,7Z,10Z,13Z)) (MGDGD4DS1819Z1644Z7Z10Z13Z)
   Oxidized ferredoxin + Monogalactosyldiacylglycerol (1-(9Z)-octadecenoyl,2-(7Z,10Z,13Z)-hexadecatrienoyl, 18:1(9Z)/16:3(7Z,10Z,13Z)) + 4 NADPH + O2 => Reduced ferredoxin + 2 H2O + Monogalactosyldiacylglycerol (1-(9Z)-octadecenoyl,2-(4Z,7Z,10Z,13Z)-hexadecatetraenoyl, 18:1(9Z)/16:4(4Z,7Z,10Z,13Z)) + 4 NADP+  (chloroplast)
   Genes: CRv4_Au5.s16.g6229.t1 or CRv4_Au5.s17.g7064.t1 or CRv4_Au5.s3.g10824.t1 or CRv4_Au5.s6.g13523.t1 or CRv4_Au5.s7.g14133.t1

24. omega-6 desaturase (18:2(9Z,12Z)/16:4(4Z,7Z,10Z,13Z)) (MGDGW6DS1829Z12Z1644Z7Z10Z13Z)
   Oxidized ferredoxin + Monogalactosyldiacylglycerol (1-(9Z)-octadecenoyl,2-(4Z,7Z,10Z,13Z)-hexadecatetraenoyl, 18:1(9Z)/16:4(4Z,7Z,10Z,13Z)) + 4 NADPH + O2 => Reduced ferredoxin + 2 H2O + Monogalactosyldiacylglycerol (1-(9Z,12Z)-octadecadienoyl,2-(4Z,7Z,10Z,13Z)-hexadecatetraenoyl, 18:2(9Z,12Z)/16:4(4Z,7Z,10Z,13Z)) + 4 NADP+  (chloroplast)
   Genes: (CRv4_Au5.s13.g4871.t1 and CRv4_Au5.s16.g6229.t1) or (CRv4_Au5.s13.g4871.t1 and CRv4_Au5.s17.g7064.t1) or (CRv4_Au5.s13.g4871.t1 and CRv4_Au5.s3.g10824.t1) or (CRv4_Au5.s13.g4871.t1 and CRv4_Au5.s6.g13523.t1) or (CRv4_Au5.s13.g4871.t1 and CRv4_Au5.s7.g14133.t1)

25. omega-3 desaturase (18:3(9Z,12Z,15Z)/16:4(4Z,7Z,10Z,13Z)) (MGDG) (MGDGW3DS1839Z12Z15Z1644Z7Z10Z13Z1)
   Oxidized ferredoxin + Monogalactosyldiacylglycerol (1-(9Z,12Z)-octadecadienoyl,2-(4Z,7Z,10Z,13Z)-hexadecatetraenoyl, 18:2(9Z,12Z)/16:4(4Z,7Z,10Z,13Z)) + 4 NADPH + O2 => Reduced ferredoxin + 2 H2O + Monogalactosyldiacylglycerol (1-(9Z,12Z,15Z)-octadecatrienoyl,2-(4Z,7Z,10Z,13Z)-hexadecatetraenoyl, 18:3(9Z,12Z,15Z)/16:4(4Z,7Z,10Z,13Z)) + 4 NADP+  (chloroplast)
   Genes: (CRv4_Au5.s1.g1737.t1 and CRv4_Au5.s16.g6229.t1) or (CRv4_Au5.s1.g1737.t1 and CRv4_Au5.s17.g7064.t1) or (CRv4_Au5.s1.g1737.t1 and CRv4_Au5.s3.g10824.t1) or (CRv4_Au5.s1.g1737.t1 and CRv4_Au5.s6.g13523.t1) or (CRv4_Au5.s1.g1737.t1 and CRv4_Au5.s7.g14133.t1)

26. omega-6 desaturase (18:2(9Z,12Z)/16:3(7Z,10Z,13Z)) (MGDG) (MGDGW6DS1829Z12Z1637Z10Z13Z)
   Oxidized ferredoxin + Monogalactosyldiacylglycerol (1-(9Z)-octadecenoyl,2-(7Z,10Z,13Z)-hexadecatrienoyl, 18:1(9Z)/16:3(7Z,10Z,13Z)) + 4 NADPH + O2 => Reduced ferredoxin + 2 H2O + Monogalactosyldiacylglycerol (1-(9Z,12Z)-octadecadienoyl,2-(7Z,10Z,13Z)-hexadecatrienoyl, 18:2(9Z,12Z)/16:3(7Z,10Z,13Z)) + 4 NADP+  (chloroplast)
   Genes: (CRv4_Au5.s13.g4871.t1 and CRv4_Au5.s16.g6229.t1) or (CRv4_Au5.s13.g4871.t1 and CRv4_Au5.s17.g7064.t1) or (CRv4_Au5.s13.g4871.t1 and CRv4_Au5.s3.g10824.t1) or (CRv4_Au5.s13.g4871.t1 and CRv4_Au5.s6.g13523.t1) or (CRv4_Au5.s13.g4871.t1 and CRv4_Au5.s7.g14133.t1)

27. monogalatcosyldiacylglycerol 16-carbon delta4-desaturase (18:2(9Z,12Z)/16:4(4Z,7Z,10Z,13Z)) (MGDGD4DS1829Z12Z1644Z7Z10Z13Z)
   Oxidized ferredoxin + Monogalactosyldiacylglycerol (1-(9Z,12Z)-octadecadienoyl,2-(7Z,10Z,13Z)-hexadecatrienoyl, 18:2(9Z,12Z)/16:3(7Z,10Z,13Z)) + 4 NADPH + O2 => Reduced ferredoxin + 2 H2O + Monogalactosyldiacylglycerol (1-(9Z,12Z)-octadecadienoyl,2-(4Z,7Z,10Z,13Z)-hexadecatetraenoyl, 18:2(9Z,12Z)/16:4(4Z,7Z,10Z,13Z)) + 4 NADP+  (chloroplast)
   Genes: CRv4_Au5.s16.g6229.t1 or CRv4_Au5.s17.g7064.t1 or CRv4_Au5.s3.g10824.t1 or CRv4_Au5.s6.g13523.t1 or CRv4_Au5.s7.g14133.t1

28. omega-3 desaturase (18:3(9Z,12Z,15Z)/16:3(7Z,10Z,13Z)) (MGDG) (MGDGW3DS1839Z12Z15Z1637Z10Z13Z1)
   Oxidized ferredoxin + Monogalactosyldiacylglycerol (1-(9Z,12Z)-octadecadienoyl,2-(7Z,10Z,13Z)-hexadecatrienoyl, 18:2(9Z,12Z)/16:3(7Z,10Z,13Z)) + 4 NADPH + O2 => Reduced ferredoxin + 2 H2O + Monogalactosyldiacylglycerol (1-(9Z,12Z,15Z)-octadecatrienoyl,2-(7Z,10Z,13Z)-hexadecatrienoyl, 18:3(9Z,12Z,15Z)/16:3(7Z,10Z,13Z)) + 4 NADP+  (chloroplast)
   Genes: (CRv4_Au5.s1.g1737.t1 and CRv4_Au5.s16.g6229.t1) or (CRv4_Au5.s1.g1737.t1 and CRv4_Au5.s17.g7064.t1) or (CRv4_Au5.s1.g1737.t1 and CRv4_Au5.s3.g10824.t1) or (CRv4_Au5.s1.g1737.t1 and CRv4_Au5.s6.g13523.t1) or (CRv4_Au5.s1.g1737.t1 and CRv4_Au5.s7.g14133.t1)

29. omega-3 desaturase (18:3(9Z,12Z,15Z)/16:4(4Z,7Z,10Z,13Z)) (MGDG) (MGDGW3DS1839Z12Z15Z1644Z7Z10Z13Z2)
   Oxidized ferredoxin + Monogalactosyldiacylglycerol (1-(9Z,12Z,15Z)-octadecatrienoyl,2-(7Z,10Z,13Z)-hexadecatrienoyl, 18:3(9Z,12Z,15Z)/16:3(7Z,10Z,13Z)) + 4 NADPH + O2 => Reduced ferredoxin + 2 H2O + Monogalactosyldiacylglycerol (1-(9Z,12Z,15Z)-octadecatrienoyl,2-(4Z,7Z,10Z,13Z)-hexadecatetraenoyl, 18:3(9Z,12Z,15Z)/16:4(4Z,7Z,10Z,13Z)) + 4 NADP+  (chloroplast)
   Genes: (CRv4_Au5.s1.g1737.t1 and CRv4_Au5.s16.g6229.t1) or (CRv4_Au5.s1.g1737.t1 and CRv4_Au5.s17.g7064.t1) or (CRv4_Au5.s1.g1737.t1 and CRv4_Au5.s3.g10824.t1) or (CRv4_Au5.s1.g1737.t1 and CRv4_Au5.s6.g13523.t1) or (CRv4_Au5.s1.g1737.t1 and CRv4_Au5.s7.g14133.t1)

30. omega-6 desaturase (18:2(9Z,12Z)/16:2(7Z,10Z)) (MGDG) (MGDGW6DS1829Z12Z1627Z10Z1)
   Oxidized ferredoxin + Monogalactosyldiacylglycerol (1-(9Z)-octadecenoyl,2-(7Z,10Z)-hexadecadienoyl, 18:1(9Z)/16:2(7Z,10Z)) + 4 NADPH + O2 => Reduced ferredoxin + 2 H2O + Monogalactosyldiacylglycerol (1-(9Z,12Z)-octadecadienoyl,2-(7Z,10Z)-hexadecadienoyl, 18:2(9Z,12Z)/16:2(7Z,10Z)) + 4 NADP+  (chloroplast)
   Genes: (CRv4_Au5.s13.g4871.t1 and CRv4_Au5.s16.g6229.t1) or (CRv4_Au5.s13.g4871.t1 and CRv4_Au5.s17.g7064.t1) or (CRv4_Au5.s13.g4871.t1 and CRv4_Au5.s3.g10824.t1) or (CRv4_Au5.s13.g4871.t1 and CRv4_Au5.s6.g13523.t1) or (CRv4_Au5.s13.g4871.t1 and CRv4_Au5.s7.g14133.t1)

31. monogalatcosyldiacylglycerol 16-carbon delta4-desaturase (18:2(9Z,12Z)/16:3(4Z,7Z,10Z)) (MGDGD4DS1829Z12Z1634Z7Z10Z)
   Oxidized ferredoxin + Monogalactosyldiacylglycerol (1-(9Z,12Z)-octadecadienoyl,2-(7Z,10Z)-hexadecadienoyl, 18:2(9Z,12Z)/16:2(7Z,10Z)) + 4 NADPH + O2 => Reduced ferredoxin + 2 H2O + Monogalactosyldiacylglycerol (1-(9Z,12Z)-octadecadienoyl,2-(4Z,7Z,10Z)-hexadecatrienoyl, 18:2(9Z,12Z)/16:3(4Z,7Z,10Z)) + 4 NADP+  (chloroplast)
   Genes: CRv4_Au5.s16.g6229.t1 or CRv4_Au5.s17.g7064.t1 or CRv4_Au5.s3.g10824.t1 or CRv4_Au5.s6.g13523.t1 or CRv4_Au5.s7.g14133.t1

32. omega-3 desaturase (18:2(9Z,12Z)/16:4(4Z,7Z,10Z,13Z)) (MGDGW3DS1829Z12Z1644Z7Z10Z13Z)
   Oxidized ferredoxin + Monogalactosyldiacylglycerol (1-(9Z,12Z)-octadecadienoyl,2-(4Z,7Z,10Z)-hexadecatrienoyl, 18:2(9Z,12Z)/16:3(4Z,7Z,10Z)) + 4 NADPH + O2 => Reduced ferredoxin + 2 H2O + Monogalactosyldiacylglycerol (1-(9Z,12Z)-octadecadienoyl,2-(4Z,7Z,10Z,13Z)-hexadecatetraenoyl, 18:2(9Z,12Z)/16:4(4Z,7Z,10Z,13Z)) + 4 NADP+  (chloroplast)
   Genes: (CRv4_Au5.s1.g1737.t1 and CRv4_Au5.s16.g6229.t1) or (CRv4_Au5.s1.g1737.t1 and CRv4_Au5.s17.g7064.t1) or (CRv4_Au5.s1.g1737.t1 and CRv4_Au5.s3.g10824.t1) or (CRv4_Au5.s1.g1737.t1 and CRv4_Au5.s6.g13523.t1) or (CRv4_Au5.s1.g1737.t1 and CRv4_Au5.s7.g14133.t1)

33. omega-3 desaturase (18:3(9Z,12Z,15Z)/16:3(4Z,7Z,10Z)) (MGDG) (MGDGW3DS1839Z12Z15Z1634Z7Z10Z)
   Oxidized ferredoxin + Monogalactosyldiacylglycerol (1-(9Z,12Z)-octadecadienoyl,2-(4Z,7Z,10Z)-hexadecatrienoyl, 18:2(9Z,12Z)/16:3(4Z,7Z,10Z)) + 4 NADPH + O2 => Reduced ferredoxin + 2 H2O + Monogalactosyldiacylglycerol (1-(9Z,12Z,15Z)-octadecatrienoyl,2-(4Z,7Z,10Z)-hexadecatrienoyl, 18:3(9Z,12Z,15Z)/16:3(4Z,7Z,10Z)) + 4 NADP+  (chloroplast)
   Genes: (CRv4_Au5.s1.g1737.t1 and CRv4_Au5.s16.g6229.t1) or (CRv4_Au5.s1.g1737.t1 and CRv4_Au5.s17.g7064.t1) or (CRv4_Au5.s1.g1737.t1 and CRv4_Au5.s3.g10824.t1) or (CRv4_Au5.s1.g1737.t1 and CRv4_Au5.s6.g13523.t1) or (CRv4_Au5.s1.g1737.t1 and CRv4_Au5.s7.g14133.t1)

34. monogalatcosyldiacylglycerol 16-carbon delta4-desaturase (18:3(9Z,12Z,15Z)/16:4(4Z,7Z,10Z,13Z)) (MGDGD4DS1839Z12Z15Z1644Z7Z10Z13Z)
   Oxidized ferredoxin + Monogalactosyldiacylglycerol (1-(9Z,12Z,15Z)-octadecatrienoyl,2-(4Z,7Z,10Z)-hexadecatrienoyl, 18:3(9Z,12Z,15Z)/16:3(4Z,7Z,10Z)) + 4 NADPH + O2 => Reduced ferredoxin + 2 H2O + Monogalactosyldiacylglycerol (1-(9Z,12Z,15Z)-octadecatrienoyl,2-(4Z,7Z,10Z,13Z)-hexadecatetraenoyl, 18:3(9Z,12Z,15Z)/16:4(4Z,7Z,10Z,13Z)) + 4 NADP+  (chloroplast)
   Genes: CRv4_Au5.s16.g6229.t1 or CRv4_Au5.s17.g7064.t1 or CRv4_Au5.s3.g10824.t1 or CRv4_Au5.s6.g13523.t1 or CRv4_Au5.s7.g14133.t1

35. omega-3 desaturase (18:2(9Z,12Z)/16:3(7Z,10Z,13Z)) (MGDG) (MGDGW3DS1829Z12Z1637Z10Z13Z)
   Oxidized ferredoxin + Monogalactosyldiacylglycerol (1-(9Z,12Z)-octadecadienoyl,2-(7Z,10Z)-hexadecadienoyl, 18:2(9Z,12Z)/16:2(7Z,10Z)) + 4 NADPH + O2 => Reduced ferredoxin + 2 H2O + Monogalactosyldiacylglycerol (1-(9Z,12Z)-octadecadienoyl,2-(7Z,10Z,13Z)-hexadecatrienoyl, 18:2(9Z,12Z)/16:3(7Z,10Z,13Z)) + 4 NADP+  (chloroplast)
   Genes: (CRv4_Au5.s1.g1737.t1 and CRv4_Au5.s16.g6229.t1) or (CRv4_Au5.s1.g1737.t1 and CRv4_Au5.s17.g7064.t1) or (CRv4_Au5.s1.g1737.t1 and CRv4_Au5.s3.g10824.t1) or (CRv4_Au5.s1.g1737.t1 and CRv4_Au5.s6.g13523.t1) or (CRv4_Au5.s1.g1737.t1 and CRv4_Au5.s7.g14133.t1)

36. omega-3 desaturase (18:3(9Z,12Z,15Z)/16:2(7Z,10Z)) (MGDG) (MGDGW3DS1839Z12Z15Z1627Z10Z)
   Oxidized ferredoxin + Monogalactosyldiacylglycerol (1-(9Z,12Z)-octadecadienoyl,2-(7Z,10Z)-hexadecadienoyl, 18:2(9Z,12Z)/16:2(7Z,10Z)) + 4 NADPH + O2 => Reduced ferredoxin + 2 H2O + Monogalactosyldiacylglycerol (1-(9Z,12Z,15Z)-octadecatrienoyl,2-(7Z,10Z)-hexadecadienoyl, 18:3(9Z,12Z,15Z)/16:2(7Z,10Z)) + 4 NADP+  (chloroplast)
   Genes: (CRv4_Au5.s1.g1737.t1 and CRv4_Au5.s16.g6229.t1) or (CRv4_Au5.s1.g1737.t1 and CRv4_Au5.s17.g7064.t1) or (CRv4_Au5.s1.g1737.t1 and CRv4_Au5.s3.g10824.t1) or (CRv4_Au5.s1.g1737.t1 and CRv4_Au5.s6.g13523.t1) or (CRv4_Au5.s1.g1737.t1 and CRv4_Au5.s7.g14133.t1)

37. monogalatcosyldiacylglycerol 16-carbon delta4-desaturase (18:3(9Z,12Z,15Z)/16:3(4Z,7Z,10Z)) (MGDGD4DS1839Z12Z15Z1634Z7Z10Z)
   Oxidized ferredoxin + Monogalactosyldiacylglycerol (1-(9Z,12Z,15Z)-octadecatrienoyl,2-(7Z,10Z)-hexadecadienoyl, 18:3(9Z,12Z,15Z)/16:2(7Z,10Z)) + 4 NADPH + O2 => Reduced ferredoxin + 2 H2O + Monogalactosyldiacylglycerol (1-(9Z,12Z,15Z)-octadecatrienoyl,2-(4Z,7Z,10Z)-hexadecatrienoyl, 18:3(9Z,12Z,15Z)/16:3(4Z,7Z,10Z)) + 4 NADP+  (chloroplast)
   Genes: CRv4_Au5.s16.g6229.t1 or CRv4_Au5.s17.g7064.t1 or CRv4_Au5.s3.g10824.t1 or CRv4_Au5.s6.g13523.t1 or CRv4_Au5.s7.g14133.t1

38. omega-3 desaturase (18:3(9Z,12Z,15Z)/16:3(7Z,10Z,13Z)) (MGDG) (MGDGW3DS1839Z12Z15Z1637Z10Z13Z2)
   Oxidized ferredoxin + Monogalactosyldiacylglycerol (1-(9Z,12Z,15Z)-octadecatrienoyl,2-(7Z,10Z)-hexadecadienoyl, 18:3(9Z,12Z,15Z)/16:2(7Z,10Z)) + 4 NADPH + O2 => Reduced ferredoxin + 2 H2O + Monogalactosyldiacylglycerol (1-(9Z,12Z,15Z)-octadecatrienoyl,2-(7Z,10Z,13Z)-hexadecatrienoyl, 18:3(9Z,12Z,15Z)/16:3(7Z,10Z,13Z)) + 4 NADP+  (chloroplast)
   Genes: (CRv4_Au5.s1.g1737.t1 and CRv4_Au5.s16.g6229.t1) or (CRv4_Au5.s1.g1737.t1 and CRv4_Au5.s17.g7064.t1) or (CRv4_Au5.s1.g1737.t1 and CRv4_Au5.s3.g10824.t1) or (CRv4_Au5.s1.g1737.t1 and CRv4_Au5.s6.g13523.t1) or (CRv4_Au5.s1.g1737.t1 and CRv4_Au5.s7.g14133.t1)

39. omega-6 desaturase (18:2(9Z,12Z)/16:1(7Z)) (MGDG) (MGDGW6DS1829Z12Z1617Z)
   Oxidized ferredoxin + Monogalactosyldiacylglycerol (1-(9Z)-octadecenoyl,2-(7Z)-hexadecenoyl, 18:1(9Z)/16:1(7Z)) + 4 NADPH + O2 => Reduced ferredoxin + 2 H2O + Monogalactosyldiacylglycerol (1-(9Z,12Z)-octadecadienoyl,2-(7Z)-hexadecenoyl, 18:2(9Z,12Z)/16:1(7Z)) + 4 NADP+  (chloroplast)
   Genes: (CRv4_Au5.s13.g4871.t1 and CRv4_Au5.s16.g6229.t1) or (CRv4_Au5.s13.g4871.t1 and CRv4_Au5.s17.g7064.t1) or (CRv4_Au5.s13.g4871.t1 and CRv4_Au5.s3.g10824.t1) or (CRv4_Au5.s13.g4871.t1 and CRv4_Au5.s6.g13523.t1) or (CRv4_Au5.s13.g4871.t1 and CRv4_Au5.s7.g14133.t1)

40. omega-6 desaturase (18:2(9Z,12Z)/16:2(7Z,10Z)) (MGDG) (MGDGW6DS1829Z12Z1627Z10Z2)
   Oxidized ferredoxin + Monogalactosyldiacylglycerol (1-(9Z,12Z)-octadecadienoyl,2-(7Z)-hexadecenoyl, 18:2(9Z,12Z)/16:1(7Z)) + 4 NADPH + O2 => Reduced ferredoxin + 2 H2O + Monogalactosyldiacylglycerol (1-(9Z,12Z)-octadecadienoyl,2-(7Z,10Z)-hexadecadienoyl, 18:2(9Z,12Z)/16:2(7Z,10Z)) + 4 NADP+  (chloroplast)
   Genes: (CRv4_Au5.s13.g4871.t1 and CRv4_Au5.s16.g6229.t1) or (CRv4_Au5.s13.g4871.t1 and CRv4_Au5.s17.g7064.t1) or (CRv4_Au5.s13.g4871.t1 and CRv4_Au5.s3.g10824.t1) or (CRv4_Au5.s13.g4871.t1 and CRv4_Au5.s6.g13523.t1) or (CRv4_Au5.s13.g4871.t1 and CRv4_Au5.s7.g14133.t1)

41. omega-6 desaturase (18:1(9Z)/16:2(7Z,10Z)) (DGDG) (DGDGW6DS1819Z1627Z10Z)
   Digalactosyldiacylglycerol (1-(9Z)-octadecenoyl,2-(7Z)-hexadecenoyl, 18:1(9Z)/16:1(7Z)) + Oxidized ferredoxin + 4 NADPH + O2 => Digalactosyldiacylglycerol (1-(9Z)-octadecenoyl,2-(7Z,10Z)-hexadecadienoyl, 18:1(9Z)/16:2(7Z,10Z)) + Reduced ferredoxin + 2 H2O + 4 NADP+  (chloroplast)
   Genes: (CRv4_Au5.s13.g4871.t1 and CRv4_Au5.s16.g6229.t1) or (CRv4_Au5.s13.g4871.t1 and CRv4_Au5.s17.g7064.t1) or (CRv4_Au5.s13.g4871.t1 and CRv4_Au5.s3.g10824.t1) or (CRv4_Au5.s13.g4871.t1 and CRv4_Au5.s6.g13523.t1) or (CRv4_Au5.s13.g4871.t1 and CRv4_Au5.s7.g14133.t1)

42. digalatcosyldiacylglycerol 16-carbon delta4-desaturase (18:1(9Z)/16:3(4Z,7Z,10Z)) (DGDGD4DS1819Z1634Z7Z10Z)
   Digalactosyldiacylglycerol (1-(9Z)-octadecenoyl,2-(7Z,10Z)-hexadecadienoyl, 18:1(9Z)/16:2(7Z,10Z)) + Oxidized ferredoxin + 4 NADPH + O2 => Digalactosyldiacylglycerol (1-(9Z)-octadecenoyl,2-(4Z,7Z,10Z)-hexadecatrienoyl, 18:1(9Z)/16:3(4Z,7Z,10Z)) + Reduced ferredoxin + 2 H2O + 4 NADP+  (chloroplast)
   Genes: CRv4_Au5.s16.g6229.t1 or CRv4_Au5.s17.g7064.t1 or CRv4_Au5.s3.g10824.t1 or CRv4_Au5.s6.g13523.t1 or CRv4_Au5.s7.g14133.t1

43. omega-6 desaturase (18:2(9Z,12Z)/16:3(4Z,7Z,10Z)) (DGDGW6DS1829Z12Z1634Z7Z10Z)
   Digalactosyldiacylglycerol (1-(9Z)-octadecenoyl,2-(4Z,7Z,10Z)-hexadecatrienoyl, 18:1(9Z)/16:3(4Z,7Z,10Z)) + Oxidized ferredoxin + 4 NADPH + O2 => Digalactosyldiacylglycerol (1-(9Z,12Z)-octadecadienoyl,2-(4Z,7Z,10Z)-hexadecatrienoyl, 18:2(9Z,12Z)/16:3(4Z,7Z,10Z)) + Reduced ferredoxin + 2 H2O + 4 NADP+  (chloroplast)
   Genes: (CRv4_Au5.s13.g4871.t1 and CRv4_Au5.s16.g6229.t1) or (CRv4_Au5.s13.g4871.t1 and CRv4_Au5.s17.g7064.t1) or (CRv4_Au5.s13.g4871.t1 and CRv4_Au5.s3.g10824.t1) or (CRv4_Au5.s13.g4871.t1 and CRv4_Au5.s6.g13523.t1) or (CRv4_Au5.s13.g4871.t1 and CRv4_Au5.s7.g14133.t1)

44. digalactosyl-diacylglycerol galactohydrolase (18:2(9Z,12Z)/16:3(4Z,7Z,10Z)) (DGDGGH1829Z12Z1634Z7Z10Z)
   Digalactosyldiacylglycerol (1-(9Z,12Z)-octadecadienoyl,2-(4Z,7Z,10Z)-hexadecatrienoyl, 18:2(9Z,12Z)/16:3(4Z,7Z,10Z)) + H2O => D-Galactose + Monogalactosyldiacylglycerol (1-(9Z,12Z)-octadecadienoyl,2-(4Z,7Z,10Z)-hexadecatrienoyl, 18:2(9Z,12Z)/16:3(4Z,7Z,10Z))  (chloroplast)
   Genes: CRv4_Au5.s1.g1496.t1

45. omega-3 desaturase (18:3(9Z,12Z,15Z)/16:3(4Z,7Z,10Z)) (DGDG) (DGDGW3DS1839Z12Z15Z1634Z7Z10Z)
   Digalactosyldiacylglycerol (1-(9Z,12Z)-octadecadienoyl,2-(4Z,7Z,10Z)-hexadecatrienoyl, 18:2(9Z,12Z)/16:3(4Z,7Z,10Z)) + Oxidized ferredoxin + 4 NADPH + O2 => Digalactosyldiacylglycerol (1-(9Z,12Z,15Z)-octadecatrienoyl,2-(4Z,7Z,10Z)-hexadecatrienoyl, 18:3(9Z,12Z,15Z)/16:3(4Z,7Z,10Z)) + Reduced ferredoxin + 2 H2O + 4 NADP+  (chloroplast)
   Genes: (CRv4_Au5.s1.g1737.t1 and CRv4_Au5.s16.g6229.t1) or (CRv4_Au5.s1.g1737.t1 and CRv4_Au5.s17.g7064.t1) or (CRv4_Au5.s1.g1737.t1 and CRv4_Au5.s3.g10824.t1) or (CRv4_Au5.s1.g1737.t1 and CRv4_Au5.s6.g13523.t1) or (CRv4_Au5.s1.g1737.t1 and CRv4_Au5.s7.g14133.t1)

46. digalatcosyldiacylglycerol 16-carbon delta4-desaturase (18:3(9Z,12Z,15Z)/16:4(4Z,7Z,10Z,13Z)) (DGDGD4DS1839Z12Z15Z1644Z7Z10Z13Z)
   Digalactosyldiacylglycerol (1-(9Z,12Z,15Z)-octadecatrienoyl,2-(4Z,7Z,10Z)-hexadecatrienoyl, 18:3(9Z,12Z,15Z)/16:3(4Z,7Z,10Z)) + Oxidized ferredoxin + 4 NADPH + O2 => Digalactosyldiacylglycerol (1-(9Z,12Z,15Z)-octadecatrienoyl,2-(4Z,7Z,10Z,13Z)-hexadecatetraenoyl, 18:3(9Z,12Z,15Z)/16:4(4Z,7Z,10Z,13Z)) + Reduced ferredoxin + 2 H2O + 4 NADP+  (chloroplast)
   Genes: CRv4_Au5.s16.g6229.t1 or CRv4_Au5.s17.g7064.t1 or CRv4_Au5.s3.g10824.t1 or CRv4_Au5.s6.g13523.t1 or CRv4_Au5.s7.g14133.t1

47. digalactosyl-diacylglycerol galactohydrolase (18:3(9Z,12Z,15Z)/16:4(4Z,7Z,10Z,13Z)) (DGDGGH1839Z12Z15Z1644Z7Z10Z13Z)
   Digalactosyldiacylglycerol (1-(9Z,12Z,15Z)-octadecatrienoyl,2-(4Z,7Z,10Z,13Z)-hexadecatetraenoyl, 18:3(9Z,12Z,15Z)/16:4(4Z,7Z,10Z,13Z)) + H2O => D-Galactose + Monogalactosyldiacylglycerol (1-(9Z,12Z,15Z)-octadecatrienoyl,2-(4Z,7Z,10Z,13Z)-hexadecatetraenoyl, 18:3(9Z,12Z,15Z)/16:4(4Z,7Z,10Z,13Z))  (chloroplast)
   Genes: CRv4_Au5.s1.g1496.t1

48. digalactosyl-diacylglycerol galactohydrolase (18:3(9Z,12Z,15Z)/16:3(4Z,7Z,10Z)) (DGDGGH1839Z12Z15Z1634Z7Z10Z)
   Digalactosyldiacylglycerol (1-(9Z,12Z,15Z)-octadecatrienoyl,2-(4Z,7Z,10Z)-hexadecatrienoyl, 18:3(9Z,12Z,15Z)/16:3(4Z,7Z,10Z)) + H2O => D-Galactose + Monogalactosyldiacylglycerol (1-(9Z,12Z,15Z)-octadecatrienoyl,2-(4Z,7Z,10Z)-hexadecatrienoyl, 18:3(9Z,12Z,15Z)/16:3(4Z,7Z,10Z))  (chloroplast)
   Genes: CRv4_Au5.s1.g1496.t1

49. digalactosyl-diacylglycerol galactohydrolase (18:1(9Z)/16:2(7Z,10Z)) (DGDGGH1819Z1627Z10Z)
   Digalactosyldiacylglycerol (1-(9Z)-octadecenoyl,2-(7Z,10Z)-hexadecadienoyl, 18:1(9Z)/16:2(7Z,10Z)) + H2O => D-Galactose + Monogalactosyldiacylglycerol (1-(9Z)-octadecenoyl,2-(7Z,10Z)-hexadecadienoyl, 18:1(9Z)/16:2(7Z,10Z))  (chloroplast)
   Genes: CRv4_Au5.s1.g1496.t1

50. omega-3 desaturase (18:1(9Z)/16:3(7Z,10Z,13Z)) (DGDG) (DGDGW3DS1819Z1637Z10Z13Z)
   Digalactosyldiacylglycerol (1-(9Z)-octadecenoyl,2-(7Z,10Z)-hexadecadienoyl, 18:1(9Z)/16:2(7Z,10Z)) + Oxidized ferredoxin + 4 NADPH + O2 => Digalactosyldiacylglycerol (1-(9Z)-octadecenoyl,2-(7Z,10Z,13Z)-hexadecatrienoyl, 18:1(9Z)/16:3(7Z,10Z,13Z)) + Reduced ferredoxin + 2 H2O + 4 NADP+  (chloroplast)
   Genes: (CRv4_Au5.s1.g1737.t1 and CRv4_Au5.s16.g6229.t1) or (CRv4_Au5.s1.g1737.t1 and CRv4_Au5.s17.g7064.t1) or (CRv4_Au5.s1.g1737.t1 and CRv4_Au5.s3.g10824.t1) or (CRv4_Au5.s1.g1737.t1 and CRv4_Au5.s6.g13523.t1) or (CRv4_Au5.s1.g1737.t1 and CRv4_Au5.s7.g14133.t1)

51. digalactosyl-diacylglycerol galactohydrolase (18:1(9Z)/16:3(7Z,10Z,13Z)) (DGDGGH1819Z1637Z10Z13Z)
   Digalactosyldiacylglycerol (1-(9Z)-octadecenoyl,2-(7Z,10Z,13Z)-hexadecatrienoyl, 18:1(9Z)/16:3(7Z,10Z,13Z)) + H2O => D-Galactose + Monogalactosyldiacylglycerol (1-(9Z)-octadecenoyl,2-(7Z,10Z,13Z)-hexadecatrienoyl, 18:1(9Z)/16:3(7Z,10Z,13Z))  (chloroplast)
   Genes: CRv4_Au5.s1.g1496.t1

52. omega-6 desaturase (18:2(9Z,12Z)/16:3(7Z,10Z,13Z)) (DGDG) (DGDGW6DS1829Z12Z1637Z10Z13Z)
   Digalactosyldiacylglycerol (1-(9Z)-octadecenoyl,2-(7Z,10Z,13Z)-hexadecatrienoyl, 18:1(9Z)/16:3(7Z,10Z,13Z)) + Oxidized ferredoxin + 4 NADPH + O2 => Digalactosyldiacylglycerol (1-(9Z,12Z)-octadecadienoyl,2-(7Z,10Z,13Z)-hexadecatrienoyl, 18:2(9Z,12Z)/16:3(7Z,10Z,13Z)) + Reduced ferredoxin + 2 H2O + 4 NADP+  (chloroplast)
   Genes: (CRv4_Au5.s13.g4871.t1 and CRv4_Au5.s16.g6229.t1) or (CRv4_Au5.s13.g4871.t1 and CRv4_Au5.s17.g7064.t1) or (CRv4_Au5.s13.g4871.t1 and CRv4_Au5.s3.g10824.t1) or (CRv4_Au5.s13.g4871.t1 and CRv4_Au5.s6.g13523.t1) or (CRv4_Au5.s13.g4871.t1 and CRv4_Au5.s7.g14133.t1)

53. digalactosyl-diacylglycerol galactohydrolase (18:2(9Z,12Z)/16:3(7Z,10Z,13Z)) (DGDGGH1829Z12Z1637Z10Z13Z)
   Digalactosyldiacylglycerol (1-(9Z,12Z)-octadecadienoyl,2-(7Z,10Z,13Z)-hexadecatrienoyl, 18:2(9Z,12Z)/16:3(7Z,10Z,13Z)) + H2O => D-Galactose + Monogalactosyldiacylglycerol (1-(9Z,12Z)-octadecadienoyl,2-(7Z,10Z,13Z)-hexadecatrienoyl, 18:2(9Z,12Z)/16:3(7Z,10Z,13Z))  (chloroplast)
   Genes: CRv4_Au5.s1.g1496.t1

54. omega-3 desaturase (18:3(9Z,12Z,15Z)/16:3(7Z,10Z,13Z)) (DGDG) (DGDGW3DS1839Z12Z15Z1637Z10Z13Z1)
   Digalactosyldiacylglycerol (1-(9Z,12Z)-octadecadienoyl,2-(7Z,10Z,13Z)-hexadecatrienoyl, 18:2(9Z,12Z)/16:3(7Z,10Z,13Z)) + Oxidized ferredoxin + 4 NADPH + O2 => Digalactosyldiacylglycerol (1-(9Z,12Z,15Z)-octadecatrienoyl,2-(7Z,10Z,13Z)-hexadecatrienoyl, 18:3(9Z,12Z,15Z)/16:3(7Z,10Z,13Z)) + Reduced ferredoxin + 2 H2O + 4 NADP+  (chloroplast)
   Genes: (CRv4_Au5.s1.g1737.t1 and CRv4_Au5.s16.g6229.t1) or (CRv4_Au5.s1.g1737.t1 and CRv4_Au5.s17.g7064.t1) or (CRv4_Au5.s1.g1737.t1 and CRv4_Au5.s3.g10824.t1) or (CRv4_Au5.s1.g1737.t1 and CRv4_Au5.s6.g13523.t1) or (CRv4_Au5.s1.g1737.t1 and CRv4_Au5.s7.g14133.t1)

55. digalactosyl-diacylglycerol galactohydrolase (18:3(9Z,12Z,15Z)/16:3(7Z,10Z,13Z)) (DGDGGH1839Z12Z15Z1637Z10Z13Z)
   Digalactosyldiacylglycerol (1-(9Z,12Z,15Z)-octadecatrienoyl,2-(7Z,10Z,13Z)-hexadecatrienoyl, 18:3(9Z,12Z,15Z)/16:3(7Z,10Z,13Z)) + H2O => D-Galactose + Monogalactosyldiacylglycerol (1-(9Z,12Z,15Z)-octadecatrienoyl,2-(7Z,10Z,13Z)-hexadecatrienoyl, 18:3(9Z,12Z,15Z)/16:3(7Z,10Z,13Z))  (chloroplast)
   Genes: CRv4_Au5.s1.g1496.t1

56. omega-3 desaturase (18:3(9Z,12Z,15Z)/16:4(4Z,7Z,10Z,13Z)) (DGDG) (DGDGW3DS1839Z12Z15Z1644Z7Z10Z13Z)
   Digalactosyldiacylglycerol (1-(9Z,12Z,15Z)-octadecatrienoyl,2-(7Z,10Z,13Z)-hexadecatrienoyl, 18:3(9Z,12Z,15Z)/16:3(7Z,10Z,13Z)) + Oxidized ferredoxin + 4 NADPH + O2 => Digalactosyldiacylglycerol (1-(9Z,12Z,15Z)-octadecatrienoyl,2-(4Z,7Z,10Z,13Z)-hexadecatetraenoyl, 18:3(9Z,12Z,15Z)/16:4(4Z,7Z,10Z,13Z)) + Reduced ferredoxin + 2 H2O + 4 NADP+  (chloroplast)
   Genes: (CRv4_Au5.s1.g1737.t1 and CRv4_Au5.s16.g6229.t1) or (CRv4_Au5.s1.g1737.t1 and CRv4_Au5.s17.g7064.t1) or (CRv4_Au5.s1.g1737.t1 and CRv4_Au5.s3.g10824.t1) or (CRv4_Au5.s1.g1737.t1 and CRv4_Au5.s6.g13523.t1) or (CRv4_Au5.s1.g1737.t1 and CRv4_Au5.s7.g14133.t1)

57. omega-6 desaturase (18:2(9Z,12Z)/16:2(7Z,10Z)) (DGDG) (DGDGW6DS1829Z12Z1627Z10Z1)
   Digalactosyldiacylglycerol (1-(9Z)-octadecenoyl,2-(7Z,10Z)-hexadecadienoyl, 18:1(9Z)/16:2(7Z,10Z)) + Oxidized ferredoxin + 4 NADPH + O2 => Digalactosyldiacylglycerol (1-(9Z,12Z)-octadecadienoyl,2-(7Z,10Z)-hexadecadienoyl, 18:2(9Z,12Z)/16:2(7Z,10Z)) + Reduced ferredoxin + 2 H2O + 4 NADP+  (chloroplast)
   Genes: (CRv4_Au5.s13.g4871.t1 and CRv4_Au5.s16.g6229.t1) or (CRv4_Au5.s13.g4871.t1 and CRv4_Au5.s17.g7064.t1) or (CRv4_Au5.s13.g4871.t1 and CRv4_Au5.s3.g10824.t1) or (CRv4_Au5.s13.g4871.t1 and CRv4_Au5.s6.g13523.t1) or (CRv4_Au5.s13.g4871.t1 and CRv4_Au5.s7.g14133.t1)

58. digalatcosyldiacylglycerol 16-carbon delta4-desaturase (18:2(9Z,12Z)/16:3(4Z,7Z,10Z)) (DGDGD4DS1829Z12Z1634Z7Z10Z)
   Digalactosyldiacylglycerol (1-(9Z,12Z)-octadecadienoyl,2-(7Z,10Z)-hexadecadienoyl, 18:2(9Z,12Z)/16:2(7Z,10Z)) + Oxidized ferredoxin + 4 NADPH + O2 => Digalactosyldiacylglycerol (1-(9Z,12Z)-octadecadienoyl,2-(4Z,7Z,10Z)-hexadecatrienoyl, 18:2(9Z,12Z)/16:3(4Z,7Z,10Z)) + Reduced ferredoxin + 2 H2O + 4 NADP+  (chloroplast)
   Genes: CRv4_Au5.s16.g6229.t1 or CRv4_Au5.s17.g7064.t1 or CRv4_Au5.s3.g10824.t1 or CRv4_Au5.s6.g13523.t1 or CRv4_Au5.s7.g14133.t1

59. digalactosyl-diacylglycerol galactohydrolase (18:2(9Z,12Z)/16:2(7Z,10)) (DGDGGH1829Z12Z1627Z10Z)
   Digalactosyldiacylglycerol (1-(9Z,12Z)-octadecadienoyl,2-(7Z,10Z)-hexadecadienoyl, 18:2(9Z,12Z)/16:2(7Z,10Z)) + H2O => D-Galactose + Monogalactosyldiacylglycerol (1-(9Z,12Z)-octadecadienoyl,2-(7Z,10Z)-hexadecadienoyl, 18:2(9Z,12Z)/16:2(7Z,10Z))  (chloroplast)
   Genes: CRv4_Au5.s1.g1496.t1

60. omega-3 desaturase (18:2(9Z,12Z)/16:3(7Z,10Z,13Z)) (DGDG) (DGDGW3DS1829Z12Z1637Z10Z13Z)
   Digalactosyldiacylglycerol (1-(9Z,12Z)-octadecadienoyl,2-(7Z,10Z)-hexadecadienoyl, 18:2(9Z,12Z)/16:2(7Z,10Z)) + Oxidized ferredoxin + 4 NADPH + O2 => Digalactosyldiacylglycerol (1-(9Z,12Z)-octadecadienoyl,2-(7Z,10Z,13Z)-hexadecatrienoyl, 18:2(9Z,12Z)/16:3(7Z,10Z,13Z)) + Reduced ferredoxin + 2 H2O + 4 NADP+  (chloroplast)
   Genes: (CRv4_Au5.s1.g1737.t1 and CRv4_Au5.s16.g6229.t1) or (CRv4_Au5.s1.g1737.t1 and CRv4_Au5.s17.g7064.t1) or (CRv4_Au5.s1.g1737.t1 and CRv4_Au5.s3.g10824.t1) or (CRv4_Au5.s1.g1737.t1 and CRv4_Au5.s6.g13523.t1) or (CRv4_Au5.s1.g1737.t1 and CRv4_Au5.s7.g14133.t1)

61. omega-3 desaturase (18:3(9Z,12Z,15Z)/16:2(7Z,10Z)) (DGDG) (DGDGW3DS1839Z12Z15Z1627Z10Z)
   Digalactosyldiacylglycerol (1-(9Z,12Z)-octadecadienoyl,2-(7Z,10Z)-hexadecadienoyl, 18:2(9Z,12Z)/16:2(7Z,10Z)) + Oxidized ferredoxin + 4 NADPH + O2 => Digalactosyldiacylglycerol (1-(9Z,12Z,15Z)-octadecatrienoyl,2-(7Z,10Z)-hexadecadienoyl, 18:3(9Z,12Z,15Z)/16:2(7Z,10Z)) + Reduced ferredoxin + 2 H2O + 4 NADP+  (chloroplast)
   Genes: (CRv4_Au5.s1.g1737.t1 and CRv4_Au5.s16.g6229.t1) or (CRv4_Au5.s1.g1737.t1 and CRv4_Au5.s17.g7064.t1) or (CRv4_Au5.s1.g1737.t1 and CRv4_Au5.s3.g10824.t1) or (CRv4_Au5.s1.g1737.t1 and CRv4_Au5.s6.g13523.t1) or (CRv4_Au5.s1.g1737.t1 and CRv4_Au5.s7.g14133.t1)

62. digalatcosyldiacylglycerol 16-carbon delta4-desaturase (18:3(9Z,12Z,15Z)/16:3(4Z,7Z,10Z)) (DGDGD4DS1839Z12Z15Z1634Z7Z10Z)
   Digalactosyldiacylglycerol (1-(9Z,12Z,15Z)-octadecatrienoyl,2-(7Z,10Z)-hexadecadienoyl, 18:3(9Z,12Z,15Z)/16:2(7Z,10Z)) + Oxidized ferredoxin + 4 NADPH + O2 => Digalactosyldiacylglycerol (1-(9Z,12Z,15Z)-octadecatrienoyl,2-(4Z,7Z,10Z)-hexadecatrienoyl, 18:3(9Z,12Z,15Z)/16:3(4Z,7Z,10Z)) + Reduced ferredoxin + 2 H2O + 4 NADP+  (chloroplast)
   Genes: CRv4_Au5.s16.g6229.t1 or CRv4_Au5.s17.g7064.t1 or CRv4_Au5.s3.g10824.t1 or CRv4_Au5.s6.g13523.t1 or CRv4_Au5.s7.g14133.t1

63. digalactosyl-diacylglycerol galactohydrolase (18:3(9Z,12Z,15Z)/16:2(7Z,10)) (DGDGGH1839Z12Z15Z1627Z10Z)
   Digalactosyldiacylglycerol (1-(9Z,12Z,15Z)-octadecatrienoyl,2-(7Z,10Z)-hexadecadienoyl, 18:3(9Z,12Z,15Z)/16:2(7Z,10Z)) + H2O => D-Galactose + Monogalactosyldiacylglycerol (1-(9Z,12Z,15Z)-octadecatrienoyl,2-(7Z,10Z)-hexadecadienoyl, 18:3(9Z,12Z,15Z)/16:2(7Z,10Z))  (chloroplast)
   Genes: CRv4_Au5.s1.g1496.t1

64. omega-3 desaturase (18:3(9Z,12Z,15Z)/16:3(7Z,10Z,13Z)) (DGDG) (DGDGW3DS1839Z12Z15Z1637Z10Z13Z2)
   Digalactosyldiacylglycerol (1-(9Z,12Z,15Z)-octadecatrienoyl,2-(7Z,10Z)-hexadecadienoyl, 18:3(9Z,12Z,15Z)/16:2(7Z,10Z)) + Oxidized ferredoxin + 4 NADPH + O2 => Digalactosyldiacylglycerol (1-(9Z,12Z,15Z)-octadecatrienoyl,2-(7Z,10Z,13Z)-hexadecatrienoyl, 18:3(9Z,12Z,15Z)/16:3(7Z,10Z,13Z)) + Reduced ferredoxin + 2 H2O + 4 NADP+  (chloroplast)
   Genes: (CRv4_Au5.s1.g1737.t1 and CRv4_Au5.s16.g6229.t1) or (CRv4_Au5.s1.g1737.t1 and CRv4_Au5.s17.g7064.t1) or (CRv4_Au5.s1.g1737.t1 and CRv4_Au5.s3.g10824.t1) or (CRv4_Au5.s1.g1737.t1 and CRv4_Au5.s6.g13523.t1) or (CRv4_Au5.s1.g1737.t1 and CRv4_Au5.s7.g14133.t1)

65. omega-6 desaturase (18:2(9Z,12Z)/16:1(7Z)) (DGDG) (DGDGW6DS1829Z12Z1617Z)
   Digalactosyldiacylglycerol (1-(9Z)-octadecenoyl,2-(7Z)-hexadecenoyl, 18:1(9Z)/16:1(7Z)) + Oxidized ferredoxin + 4 NADPH + O2 => Digalactosyldiacylglycerol (1-(9Z,12Z)-octadecadienoyl,2-(7Z)-hexadecenoyl, 18:2(9Z,12Z)/16:1(7Z)) + Reduced ferredoxin + 2 H2O + 4 NADP+  (chloroplast)
   Genes: (CRv4_Au5.s13.g4871.t1 and CRv4_Au5.s16.g6229.t1) or (CRv4_Au5.s13.g4871.t1 and CRv4_Au5.s17.g7064.t1) or (CRv4_Au5.s13.g4871.t1 and CRv4_Au5.s3.g10824.t1) or (CRv4_Au5.s13.g4871.t1 and CRv4_Au5.s6.g13523.t1) or (CRv4_Au5.s13.g4871.t1 and CRv4_Au5.s7.g14133.t1)

66. digalactosyl-diacylglycerol galactohydrolase (18:2(9Z,12Z)/16:1(7Z)) (DGDGGH1829Z12Z1617Z)
   Digalactosyldiacylglycerol (1-(9Z,12Z)-octadecadienoyl,2-(7Z)-hexadecenoyl, 18:2(9Z,12Z)/16:1(7Z)) + H2O => D-Galactose + Monogalactosyldiacylglycerol (1-(9Z,12Z)-octadecadienoyl,2-(7Z)-hexadecenoyl, 18:2(9Z,12Z)/16:1(7Z))  (chloroplast)
   Genes: CRv4_Au5.s1.g1496.t1

67. omega-6 desaturase (18:2(9Z,12Z)/16:2(7Z,10Z)) (DGDG) (DGDGW6DS1829Z12Z1627Z10Z2)
   Digalactosyldiacylglycerol (1-(9Z,12Z)-octadecadienoyl,2-(7Z)-hexadecenoyl, 18:2(9Z,12Z)/16:1(7Z)) + Oxidized ferredoxin + 4 NADPH + O2 => Digalactosyldiacylglycerol (1-(9Z,12Z)-octadecadienoyl,2-(7Z,10Z)-hexadecadienoyl, 18:2(9Z,12Z)/16:2(7Z,10Z)) + Reduced ferredoxin + 2 H2O + 4 NADP+  (chloroplast)
   Genes: (CRv4_Au5.s13.g4871.t1 and CRv4_Au5.s16.g6229.t1) or (CRv4_Au5.s13.g4871.t1 and CRv4_Au5.s17.g7064.t1) or (CRv4_Au5.s13.g4871.t1 and CRv4_Au5.s3.g10824.t1) or (CRv4_Au5.s13.g4871.t1 and CRv4_Au5.s6.g13523.t1) or (CRv4_Au5.s13.g4871.t1 and CRv4_Au5.s7.g14133.t1)

68. digalactosyl-diacylglycerol galactohydrolase (18:1(9Z)/16:0) (DGDGGH1819Z160)
   Digalactosyldiacylglycerol (1-(9Z)-octadecenoyl,2-hexadecanoyl, 18:1(9Z)/16:0) + H2O => D-Galactose + Monogalactosyldiacylglycerol (1-(9Z)-octadecenoyl,2-hexadecanoyl, 18:1(9Z)/16:0)  (chloroplast)
   Genes: CRv4_Au5.s1.g1496.t1